One subsystem of AGORA 1.03 Staphylococcus aureus subsp. aureus USA300_FPR3757, a genome-scale metabolic model of Staphylococcus aureus subsp. aureus USA300_FPR3757: 3 reactions and 1 gene.

- H2O + 1D-myo-inositol 1-phosphate(2-) → myo-inositol + phosphate in the cytosol. Myo-Inositol 1-Phosphatase (EC 3.1.3.25), encoded by g.1556.peg.957.
- H2O + 1D-myo-inositol 3-phosphate(2-) → myo-inositol + phosphate in the cytosol. Myo-Inositol 3-Phosphatase (EC 3.1.3.25), encoded by g.1556.peg.957.
- H2O + 1D-myo-inositol 4-phosphate(2-) → myo-inositol + phosphate in the cytosol. Myo-Inositol 4-Phosphatase (EC 3.1.3.25), encoded by g.1556.peg.957.

Subsystem: Inositol phosphate metabolism